Purine metabolism in Natranaerobius thermophilus (strain ATCC BAA-1301 / DSM 18059 / JW/NM-WN-LF)
Subsystem of Path2Models BMID000000140598, a genome-scale metabolic model of Natranaerobius thermophilus (strain ATCC BAA-1301 / DSM 18059 / JW/NM-WN-LF). It holds 89 reactions and 85 genes.
The model assigns no subsystems; reactions are grouped by the KEGG pathway of their KEGG reaction, so a group may be only a fragment of its pathway. Arrows are two-way because the pipeline did not curate directions.

1. ATP:pyruvate 2-O-phosphotransferase (MNXR4545_i), EC 2.7.1.40
   pyruvate + ATP <=> H(+) + ADP + phosphoenolpyruvate  (intracellular)
   Genes: Nther_0550 or Nther_1605 or Nther_0751 or MetaCyc_GHRL_576_MONOMER

2. GTP:pyruvate 2-O-phosphotransferase (MNXR59149_i), EC 2.7.1.40
   H(+) + pyruvate + GTP <=> H(+) + GDP(2-) + phosphoenolpyruvate  (intracellular)
   Genes: Nther_0550 or Nther_1605

3. 2'-Deoxyguanosine 5'-diphosphate:oxidized-thioredoxin 2'-oxidoreductase (MNXR55888_i), EC 1.17.4.1
   thioredoxin + GDP(2-) <=> thioredoxin disulfide + H2O + dGDP  (intracellular)
   Genes: Nther_0149 or MetaCyc_GHRL_166_MONOMER

4. ATP:dGMP phosphotransferase (MNXR55214_i), EC 2.7.4.12, 2.7.4.8
   dGDP + ADP <=> ATP + dGMP(2-)  (intracellular)
   Genes: Nther_1329

5. 2'-Deoxyguanosine 5'-monophosphate phosphohydrolase (MNXR3881_i), EC 3.1.3.2, 3.1.3.31, 3.1.3.5, 3.1.3.6, 3.6.1.11
   H2O + dGMP(2-) <=> 2'-deoxyguanosine + phosphate  (intracellular)
   Genes: Nther_1598

6. Deoxyguanosine:orthophosphate ribosyltransferase (MNXR4525_i), EC 2.4.2.1, 2.4.2.4
   guanine + 2-deoxy-alpha-D-ribose 1-phosphate(2-) <=> 2'-deoxyguanosine + phosphate  (intracellular)
   Genes: Nther_1666

7. dGTP triphosphohydrolase (MNXR3905_i), EC 3.1.5.1
   H2O + dGTP(3-) <=> H(+) + triphosphate(4-) + 2'-deoxyguanosine  (intracellular)
   Genes: Nther_1213

8. ATP:deoxyguanosine 5'-phosphotransferase (MNXR1527_i), EC 2.7.1.113, 2.7.1.74
   H(+) + dGMP(2-) + ADP <=> ATP + 2'-deoxyguanosine  (intracellular)
   Genes: Nther_1598

9. 2'-Deoxyguanosine 5'-triphosphate diphosphohydrolase (MNXR3894_i), EC 3.5.4.25, 3.6.1.-, 3.6.1.19, 3.6.1.23, 3.6.1.55, 3.6.1.56
   H2O + dGTP(3-) <=> H(+) + diphosphate(3-) + dGMP(2-)  (intracellular)
   Genes: Nther_1950

10. 5-phosphoribosylamine:diphosphate phospho-alpha-D-ribosyltransferase (glutamate-amidating) (MNXR55597_i), EC 2.4.2.14
   H2O + L-glutamine zwitterion + 5-phosphoribosyl diphosphate <=> diphosphate(3-) + 5-phosphonato-D-ribosylaminium(1-) + L-glutamate  (intracellular)
   Genes: Nther_1147 or MetaCyc_GHRL_1174_MONOMER

11. Xanthosine-5'-phosphate:L-glutamine amido-ligase (AMP-forming) (MNXR32727_i), EC 6.3.4.1, 6.3.5.2
   H2O + 5'-xanthylate(2-) + ATP + L-glutamine zwitterion <=> 2 H(+) + diphosphate(3-) + GMP(3-) + AMP + L-glutamate  (intracellular)
   Genes: Nther_0452 or MetaCyc_GHRL_478_MONOMER

12. 5'-Phosphoribosylformylglycinamide:L-glutamine amido-ligase (ADP-forming) (MNXR55855_i), EC 6.3.5.3
   H2O + ATP + L-glutamine zwitterion + N(2)-formyl-N(1)-(5-phospho-D-ribosyl)glycinamide(2-) <=> H(+) + 2-(Formamido)-N1-(5-prime-phosphoribosyl)acetamidine + ADP + L-glutamate + phosphate  (intracellular)
   Genes: Nther_1098 or MetaCyc_GHRL_1125_MONOMER

13. 2-(Formamido)-N1-(5-phosphoribosyl)acetamidine cyclo-ligase (ADP-forming) (MNXR55853_i), EC 6.3.3.1
   H(+) + ATP + 2-(Formamido)-N1-(5-prime-phosphoribosyl)acetamidine <=> H(+) + 5-amino-1-(5-phosphonato-D-ribosyl)imidazol-3-ium + ADP + phosphate  (intracellular)
   Genes: Nther_0456 or MetaCyc_GHRL_482_MONOMER

14. 5-amino-1-(5-phospho-D-ribosyl)imidazole:carbon-dioxide ligase (ADP-forming) (MNXR590_i), EC 6.3.4.18
   2 H(+) + 5-carboxylatoamino-1-(5-O-phosphonato-D-ribosyl)imidazole(3-) + ADP + phosphate <=> ATP + 5-amino-1-(5-phosphonato-D-ribosyl)imidazol-3-ium + bicarbonate  (intracellular)
   Genes: Nther_0453 or MetaCyc_GHRL_479_MONOMER

15. 1-(5-phospho-D-ribosyl)-5-amino-4-imidazolecarboxylate carboxy-lyase (MNXR592_i), EC 4.1.1.21
   2 H(+) + 5-amino-1-(5-phosphonato-D-ribosyl)imidazole-4-carboxylate <=> CO(2) + 5-amino-1-(5-phosphonato-D-ribosyl)imidazol-3-ium  (intracellular)
   Genes: MetaCyc_GHRL_479_MONOMER or MetaCyc_GHRL_480_MONOMER

16. R04732 (MNXR56368_i), EC 4.1.1.-
   H(+) + CO(2) + 4-aminoimidazole <=> H(+) + 5-Amino-4-imidazole carboxylate  (intracellular)

17. R04857 (MNXR56136_i), EC 3.5.3.-
   H(+) + H(+) + H2O + 4-ureido-5-imidazole carboxylate <=> CO(2) + NH4(+) + 5-Amino-4-imidazole carboxylate  (intracellular)

18. Xanthosine-5'-phosphate:ammonia ligase (AMP-forming) (MNXR2788_i), EC 6.3.4.1, 6.3.5.2
   2 H(+) + diphosphate(3-) + GMP(3-) + AMP <=> NH4(+) + 5'-xanthylate(2-) + ATP  (intracellular)
   Genes: Nther_0452 or MetaCyc_GHRL_478_MONOMER

19. Guanine aminohydrolase (MNXR2844_i), EC 3.5.4.3
   H(+) + H2O + guanine <=> NH4(+) + 9H-xanthine  (intracellular)
   Genes: MetaCyc_GHRL_1175_MONOMER

20. Xanthosine:orthophosphate ribosyltransferase (MNXR4528_i), EC 2.4.2.-, 2.4.2.1
   9H-xanthine + alpha-D-ribose 1-phosphate(2-) <=> xanthosine + phosphate  (intracellular)
   Genes: Nther_1666 or MetaCyc_GHRL_1707_MONOMER

21. Xanthosine 5'-phosphate phosphohydrolase (MNXR3872_i), EC 3.1.3.5
   H2O + 5'-xanthylate(2-) <=> xanthosine + phosphate  (intracellular)
   Genes: Nther_1598

22. XMP:pyrophosphate phosphoribosyltransferase (MNXR56050_i), EC 2.4.2.22, 2.4.2.8
   9H-xanthine + 5-phosphoribosyl diphosphate <=> diphosphate(3-) + 5'-xanthylate(2-)  (intracellular)
   Genes: Nther_0080

23. ATP:polynucleotide adenylyltransferase (MNXR59150_i), EC 2.7.7.19, 2.7.7.48, 2.7.7.6
   ATP + A 3'-phosphopolynucleotide <=> diphosphate(3-) + A 3'-phosphopolynucleotide  (intracellular)
   Genes: Nther_0186 or Nther_0187 or Nther_0223 or Nther_1330

24. polyribonucleotide:phosphate adenylyltransferase (MNXR59152_i), EC 2.7.7.8
   A 3'-phosphopolynucleotide + phosphate <=> A 3'-phosphopolynucleotide + ADP  (intracellular)
   Genes: Nther_1450

25. polyribonucleotide:phosphate guanylyltransferase (MNXR59154_i), EC 2.7.7.8
   A 3'-phosphopolynucleotide + phosphate <=> GDP(2-) + A 3'-phosphopolynucleotide  (intracellular)
   Genes: Nther_1450

26. GTP:RNA guanylyltransferase (DNA-directed) (MNXR59156_i), EC 2.7.7.48, 2.7.7.6
   A 3'-phosphopolynucleotide + GTP <=> diphosphate(3-) + A 3'-phosphopolynucleotide  (intracellular)
   Genes: Nther_0186 or Nther_0187 or Nther_0223 or Nther_1330

27. Deoxyadenosine 5'-triphosphate:DNA deoxynucleotidyltransferase (DNA-directed) (MNXR14582_i), EC 2.7.7.7
   diphosphate(3-) + DNA <=> dATP + DNA  (intracellular)
   Genes: Nther_0002 or Nther_0015 or Nther_0038 or Nther_0549 or Nther_0595 or Nther_1175 or Nther_1439 or Nther_1892

28. 2'-Deoxyadenosine 5'-triphosphate:oxydized-thioredoxin 2'-oxidoreductase (MNXR4645_i), EC 1.17.4.2
   thioredoxin + ATP <=> thioredoxin disulfide + H2O + dATP  (intracellular)
   Genes: Nther_0127

29. ATP:dADP phosphotransferase (MNXR55765_i), EC 2.7.4.6
   ATP + dADP <=> dATP + ADP  (intracellular)
   Genes: Nther_1605 or Nther_0550 or MetaCyc_GHRL_1645_MONOMER

30. dATP:pyruvate 2-O-phosphotransferase (MNXR59224_i), EC 2.7.1.40
   pyruvate + dATP <=> H(+) + dADP + phosphoenolpyruvate  (intracellular)
   Genes: Nther_0550 or Nther_1605

31. 2'-Deoxyadenosine 5'-diphosphate:oxidized-thioredoxin 2'-oxidoreductase (MNXR55886_i), EC 1.17.4.1
   thioredoxin + ADP <=> thioredoxin disulfide + H2O + dADP  (intracellular)
   Genes: Nther_0149

32. ATP:dAMP phosphotransferase (MNXR55198_i), EC 2.7.4.11, 2.7.4.3
   dADP + ADP <=> ATP + dAMP  (intracellular)
   Genes: Nther_0215

33. 2'-Deoxyadenosine 5'-monophosphate phosphohydrolase (MNXR3879_i), EC 3.1.3.5
   H2O + dAMP <=> 2'-deoxyadenosine + phosphate  (intracellular)
   Genes: Nther_1598

34. Deoxyadenosine:orthophosphate ribosyltransferase (MNXR4523_i), EC 2.4.2.1, 2.4.2.4
   adenine + 2-deoxy-alpha-D-ribose 1-phosphate(2-) <=> 2'-deoxyadenosine + phosphate  (intracellular)
   Genes: Nther_1666

35. ATP:deoxyadenosine 5'-phosphotransferase (MNXR1405_i), EC 2.7.1.74, 2.7.1.76
   H(+) + dAMP + ADP <=> ATP + 2'-deoxyadenosine  (intracellular)
   Genes: Nther_1598

36. 2'-Deoxyguanosine 5'-triphosphate:oxydized-thioredoxin 2'-oxidoreductase (MNXR4647_i), EC 1.17.4.2
   thioredoxin + GTP <=> thioredoxin disulfide + H2O + dGTP(3-)  (intracellular)
   Genes: Nther_0127

37. ATP:dGDP phosphotransferase (MNXR55762_i), EC 2.7.4.6
   H(+) + ATP + dGDP <=> dGTP(3-) + ADP  (intracellular)
   Genes: Nther_1605 or Nther_0550 or MetaCyc_GHRL_1645_MONOMER

38. Deoxyguanosine 5'-triphosphate:DNA deoxynucleotidyltransferase (DNA-directed) (MNXR14583_i), EC 2.7.7.7
   diphosphate(3-) + DNA <=> dGTP(3-) + DNA  (intracellular)
   Genes: Nther_0002 or Nther_0015 or Nther_0038 or Nther_0549 or Nther_0595 or Nther_1175 or Nther_1439 or Nther_1892

39. dGTP:pyruvate 2-O-phosphotransferase (MNXR59293_i), EC 2.7.1.40
   pyruvate + dGTP(3-) <=> H(+) + dGDP + phosphoenolpyruvate  (intracellular)
   Genes: Nther_0550 or Nther_1605

40. AMP:diphosphate phospho-D-ribosyltransferase (MNXR54984_i), EC 2.4.2.7, 2.4.2.8
   adenine + 5-phosphoribosyl diphosphate <=> diphosphate(3-) + AMP  (intracellular)
   Genes: Nther_0946 or MetaCyc_GHRL_972_MONOMER

41. IMP:diphosphate phospho-D-ribosyltransferase (MNXR55640_i), EC 2.4.2.8
   hypoxanthine + 5-phosphoribosyl diphosphate <=> diphosphate(3-) + IMP(2-)  (intracellular)
   Genes: Nther_0080 or MetaCyc_GHRL_92_MONOMER

42. IMP:L-aspartate ligase (GDP-forming) (MNXR54990_i), EC 6.3.4.4
   H(+) + IMP(2-) + L-aspartate(1-) + GTP <=> 2 H(+) + GDP(2-) + N(6)-(1,2-dicarboxylatoethyl)-AMP(4-) + phosphate  (intracellular)
   Genes: Nther_2909 or MetaCyc_GHRL_2973_MONOMER

43. N6-(1,2-dicarboxyethyl)AMP AMP-lyase (fumarate-forming) (MNXR514_i), EC 4.3.2.2
   AMP + fumarate(2-) <=> N(6)-(1,2-dicarboxylatoethyl)-AMP(4-)  (intracellular)
   Genes: Nther_0455 or MetaCyc_GHRL_481_MONOMER

44. ATP:GMP phosphotransferase (MNXR55568_i), EC 2.7.4.8
   H(+) + GMP(3-) + ATP <=> GDP(2-) + ADP  (intracellular)
   Genes: Nther_1329 or MetaCyc_GHRL_1365_MONOMER

45. ATP:GDP phosphotransferase (MNXR55757_i), EC 2.7.4.6, 2.7.4.8
   H(+) + GTP + ADP <=> ATP + GDP(2-)  (intracellular)
   Genes: Nther_1605 or Nther_0550 or MetaCyc_GHRL_1645_MONOMER

46. GTP phosphohydrolase (MNXR55786_i), EC 3.6.1.15, 3.6.1.3, 3.6.1.5, 3.6.5.-, 3.6.5.1, 3.6.5.2, 3.6.5.3, 3.6.5.4, 3.6.5.5, 3.6.5.6, 3.6.5.n1
   H(+) + H2O + GTP <=> H(+) + GDP(2-) + phosphate  (intracellular)
   Genes: MetaCyc_GHRL_1377_MONOMER or MetaCyc_GHRL_1737_MONOMER

47. guanosine-3',5'-bis(diphosphate) 3'-diphosphohydrolase (MNXR55843_i), EC 3.1.7.2
   H(+) + guanosine 3',5'-bis(diphosphate) + H2O <=> diphosphate(3-) + GDP(2-)  (intracellular)
   Genes: MetaCyc_GHRL_1323_MONOMER

48. GMP:diphosphate 5-phospho-alpha-D-ribosyltransferase (MNXR55611_i), EC 2.4.2.22, 2.4.2.7, 2.4.2.8
   guanine + 5-phosphoribosyl diphosphate <=> diphosphate(3-) + GMP(3-)  (intracellular)
   Genes: Nther_0080 or Nther_0946 or MetaCyc_GHRL_92_MONOMER

49. Guanosine 5'-monophosphate phosphohydrolase (MNXR3882_i), EC 3.1.3.1, 3.1.3.2, 3.1.3.25, 3.1.3.31, 3.1.3.5, 3.1.3.6, 3.6.1.11
   guanosine + phosphate <=> GMP(3-) + H2O  (intracellular)
   Genes: Nther_1598

50. GTP diphosphohydrolase (diphosphate-forming) (MNXR3897_i), EC 3.5.4.25, 3.6.1.19, 3.6.1.55, 3.6.1.8, 3.6.1.9
   H2O + GTP <=> H(+) + diphosphate(3-) + GMP(3-)  (intracellular)
   Genes: Nther_1950

51. Inosine 5'-triphosphate pyrophosphohydrolase (MNXR3904_i), EC 3.6.1.-, 3.6.1.19, 3.6.1.8
   H2O + ITP(3-) <=> H(+) + diphosphate(3-) + IMP(2-)  (intracellular)
   Genes: Nther_1950

52. Inosine 5'-monophosphate phosphohydrolase (MNXR3873_i), EC 3.1.3.1, 3.1.3.31, 3.1.3.5
   inosine + phosphate <=> IMP(2-) + H2O  (intracellular)
   Genes: Nther_1598

53. IMP:NAD+ oxidoreductase (MNXR3100_i), EC 1.1.1.205
   H(+) + NADH(2-) + 5'-xanthylate(2-) <=> IMP(2-) + H2O + NAD(+)  (intracellular)
   Genes: Nther_0029 or MetaCyc_GHRL_40_MONOMER

54. IMP 1,2-hydrolase (decyclizing) (MNXR3099_i), EC 2.1.2.3, 3.5.4.10
   IMP(2-) + H2O <=> 5-formamido-1-(5-phospho-D-ribosyl)imidazole-4-carboxamide(2-)  (intracellular)
   Genes: Nther_0458 or MetaCyc_GHRL_484_MONOMER

55. 10-Formyltetrahydrofolate:5'-phosphoribosyl-5-amino-4-imidazolecarboxamide formyltransferase (MNXR588_i), EC 2.1.2.3
   10-formyltetrahydrofolate(2-) + 5-amino-1-(5-phospho-D-ribosyl)imidazole-4-carboxamide(2-) <=> 5-formamido-1-(5-phospho-D-ribosyl)imidazole-4-carboxamide(2-) + (6S)-5,6,7,8-tetrahydrofolate  (intracellular)
   Genes: Nther_0458 or Nther_0083 or Nther_0457 or MetaCyc_GHRL_484_MONOMER

56. 5-formaminoimidazole-4-carboxamide-1-beta-D-ribofuranosyl 5'-monophosphate synthetase (MNXR589_i), EC 6.3.4.-
   ATP + 5-amino-1-(5-phospho-D-ribosyl)imidazole-4-carboxamide(2-) + formate <=> 5-formamido-1-(5-phospho-D-ribosyl)imidazole-4-carboxamide(2-) + ADP + phosphate  (intracellular)
   Genes: Nther_0458

57. 10-Formyltetrahydrofolate:5'-phosphoribosylglycinamide formyltransferase (MNXR2551_i), EC 2.1.2.2
   H(+) + N(2)-formyl-N(1)-(5-phospho-D-ribosyl)glycinamide(2-) + (6S)-5,6,7,8-tetrahydrofolate <=> 10-formyltetrahydrofolate(2-) + N(1)-(5-phospho-D-ribosyl)glycinamide(1-)  (intracellular)
   Genes: Nther_0457 or Nther_0083 or Nther_0458 or MetaCyc_GHRL_483_MONOMER

58. 5-Phospho-D-ribosylamine:glycine ligase (ADP-forming) (MNXR4421_i), EC 6.3.4.13
   H(+) + N(1)-(5-phospho-D-ribosyl)glycinamide(1-) + ADP + phosphate <=> glycine + ATP + 5-phosphonato-D-ribosylaminium(1-)  (intracellular)
   Genes: Nther_0459 or MetaCyc_GHRL_485_MONOMER

59. 5-Formiminotetrahydrofolate:glycine N-formiminotransferase (MNXR6198_i), EC 2.1.2.4
   glycine + 5-formimidoyltetrahydrofolate(2-) <=> N-formimidoylglycine zwitterion + (6S)-5,6,7,8-tetrahydrofolate  (intracellular)
   Genes: Nther_2818 or MetaCyc_GHRL_2597_MONOMER

60. 5'-Inosinate phosphoribohydrolase (MNXR56494_i), EC 3.2.2.12
   hypoxanthine + D-ribose 5-phosphate <=> IMP(2-) + H2O  (intracellular)
   Genes: Nther_0080

61. hypoxanthine:NAD+ oxidoreductase (MNXR3054_i), EC 1.1.1.204, 1.17.1.4
   H2O + hypoxanthine + NAD(+) <=> H(+) + NADH(2-) + 9H-xanthine  (intracellular)
   Genes: Nther_0765 or MetaCyc_GHRL_791_MONOMER

62. xanthine:NAD+ oxidoreductase (MNXR5348_i), EC 1.1.1.204, 1.17.1.4
   H(+) + NADH(2-) + 7,9-dihydro-1H-purine-2,6,8(3H)-trione <=> 9H-xanthine + H2O + NAD(+)  (intracellular)
   Genes: Nther_0765

63. Hypoxanthine:oxygen oxidoreductase (MNXR5351_i), EC 1.17.1.4, 1.17.3.2, 1.2.3.11
   H2O + hypoxanthine + dioxygen <=> 9H-xanthine + hydrogen peroxide  (intracellular)
   Genes: Nther_0765

64. Xanthine:oxygen oxidoreductase (MNXR5352_i), EC 1.17.3.2
   hydrogen peroxide + 7,9-dihydro-1H-purine-2,6,8(3H)-trione <=> 9H-xanthine + H2O + dioxygen  (intracellular)
   Genes: Nther_0765

65. R02141 (MNXR56288_i), EC 3.5.2.-
   H(+) + 4-ureido-5-imidazole carboxylate <=> 9H-xanthine + H2O  (intracellular)

66. XTP pyrophosphohydrolase (MNXR3896_i), EC 3.6.1.-, 3.6.1.19
   H(+) + diphosphate(3-) + 5'-xanthylate(2-) <=> XTP(3-) + H2O  (intracellular)
   Genes: Nther_1950

67. 2'-Deoxyinosine-5'-triphosphate pyrophosphohydrolase (MNXR55792_i), EC 3.6.1.-, 3.6.1.19
   dITP + H2O <=> H(+) + diphosphate(3-) + dIMP  (intracellular)
   Genes: Nther_1950

68. 1-(5'-Phosphoribosyl)-5-amino-4-imidazolecarboxamide:pyrophosphate phosphoribosyltransferase (MNXR54985_i), EC 2.4.2.7
   5-phosphoribosyl diphosphate + 5-amino-4-imidazolecarboxyamide <=> diphosphate(3-) + 5-amino-1-(5-phospho-D-ribosyl)imidazole-4-carboxamide(2-)  (intracellular)
   Genes: Nther_0946

69. 1-(5'-Phosphoribosyl)-5-amino-4-(N-succinocarboxamide)-imidazole AMP-lyase (MNXR515_i), EC 4.3.2.2
   (2S)-2-[5-amino-1-(5-O-phosphonato-beta-D-ribosyl)imidazole-4-carboxamido]succinate <=> 5-amino-1-(5-phospho-D-ribosyl)imidazole-4-carboxamide(2-) + fumarate(2-)  (intracellular)
   Genes: Nther_0455 or MetaCyc_GHRL_481_MONOMER

70. ATP diphosphate-lyase (cyclizing; 3',5'-cyclic-AMP-forming) (MNXR485_i), EC 4.6.1.1
   ATP <=> diphosphate(3-) + 3',5'-cyclic AMP(1-)  (intracellular)
   Genes: MetaCyc_GHRL_1085_MONOMER

71. ATP:D-ribose-5-phosphate diphosphotransferase (MNXR55861_i), EC 2.7.6.1
   H(+) + AMP + 5-phosphoribosyl diphosphate <=> ATP + D-ribose 5-phosphate  (intracellular)
   Genes: Nther_0061 or MetaCyc_GHRL_72_MONOMER

72. D-Ribose 1,5-phosphomutase (MNXR55844_i), EC 5.4.2.2, 5.4.2.7
   alpha-D-ribose 1-phosphate(2-) <=> D-ribose 5-phosphate  (intracellular)
   Genes: Nther_1667 or MetaCyc_GHRL_1708_MONOMER

73. ADP-ribose ribophosphohydrolase (MNXR54983_i), EC 3.6.1.-, 3.6.1.13, 3.6.1.21, 3.6.1.53
   H2O + ADP-D-ribose <=> 2 H(+) + AMP + D-ribose 5-phosphate  (intracellular)
   Genes: Nther_1673

74. 1-(5-Phosphoribosyl)-5-amino-4-carboxyimidazole:L-aspartate ligase (ADP-forming) (MNXR4425_i), EC 6.3.2.6
   H(+) + (2S)-2-[5-amino-1-(5-O-phosphonato-beta-D-ribosyl)imidazole-4-carboxamido]succinate + ADP + phosphate <=> ATP + L-aspartate(1-) + 5-amino-1-(5-phosphonato-D-ribosyl)imidazole-4-carboxylate  (intracellular)
   Genes: Nther_0853 or MetaCyc_GHRL_879_MONOMER

75. 5-carboxyamino-1-(5-phospho-D-ribosyl)imidazole carboxymutase (MNXR591_i), EC 5.4.99.18
   5-amino-1-(5-phosphonato-D-ribosyl)imidazole-4-carboxylate <=> 5-carboxylatoamino-1-(5-O-phosphonato-D-ribosyl)imidazole(3-)  (intracellular)
   Genes: Nther_0454 or MetaCyc_GHRL_480_MONOMER

76. ATP:ADP phosphatransferase (MNXR883_i), EC 2.4.2.12, 2.7.4.6, 3.6.4.10
   ATP + ADP <=> ATP + ADP  (intracellular)
   Genes: Nther_1605 or Nther_0550

77. ATP:AMP phosphotransferase (MNXR479_i), EC 2.7.4.3
   AMP + ATP <=> 2 ADP  (intracellular)
   Genes: Nther_0215 or MetaCyc_GHRL_237_MONOMER

78. Deoxyinosine:orthophosphate ribosyltransferase (MNXR4527_i), EC 2.4.2.1, 2.4.2.4
   hypoxanthine + 2-deoxy-alpha-D-ribose 1-phosphate(2-) <=> phosphate + 2'-deoxyinosine  (intracellular)
   Genes: Nther_1666

79. ATP:IDP phosphotransferase (MNXR55766_i), EC 2.7.4.6
   H(+) + ATP + IDP <=> ITP(3-) + ADP  (intracellular)
   Genes: Nther_1605

80. guanosine 3'-diphosphate 5'-triphosphate 5'-phosphohydrolase (MNXR55609_i), EC 3.6.1.11, 3.6.1.40
   2 H(+) + guanosine 3',5'-bis(diphosphate) + phosphate <=> H(+) + guanosine 3'-diphosphate 5'-triphosphate + H2O  (intracellular)
   Genes: Nther_0077

81. ATP:GTP 3'-diphosphotransferase (MNXR55610_i), EC 2.7.6.5
   H(+) + AMP + guanosine 3'-diphosphate 5'-triphosphate <=> ATP + GTP  (intracellular)
   Genes: Nther_1288 or MetaCyc_GHRL_1323_MONOMER

82. ATP:dIDP phosphotransferase (MNXR55758_i), EC 2.7.4.6
   dIDP + ATP <=> dITP + ADP  (intracellular)
   Genes: Nther_1605

83. ATP phosphohydrolase (MNXR892_i), EC 3.6.3.6
   H2O + ATP <=> H(+) + ADP + phosphate  (intracellular)
   Genes: Nther_0640 or MetaCyc_GHRL_475_MONOMER or MetaCyc_GHRL_93_MONOMER or MetaCyc_GHRL_464_MONOMER or MetaCyc_GHRL_814_MONOMER or MetaCyc_GHRL_831_MONOMER or MetaCyc_GHRL_1317_MONOMER or MetaCyc_GHRL_2165_MONOMER

84. ATP:adenosine 5'-phosphotransferase (MNXR486_i), EC 2.7.1.20, 2.7.1.74
   H(+) + AMP + ADP <=> adenosine + ATP  (intracellular)
   Genes: Nther_1598

85. Adenosine 5'-monophosphate phosphohydrolase (MNXR3880_i), EC 3.1.3.1, 3.1.3.2, 3.1.3.31, 3.1.3.5, 3.1.3.6, 3.6.1.11, 3.6.1.5, 3.6.1.9
   adenosine + phosphate <=> AMP + H2O  (intracellular)
   Genes: Nther_1598

86. Adenosine:phosphate alpha-D-ribosyltransferase (MNXR4522_i), EC 2.4.2.1, 2.4.2.28
   adenosine + phosphate <=> adenine + alpha-D-ribose 1-phosphate(2-)  (intracellular)
   Genes: Nther_1666

87. Adenosine ribohydrolase (MNXR56080_i), EC 3.2.2.1, 3.2.2.7, 3.2.2.8
   H2O + adenosine <=> adenine + beta-D-ribose  (intracellular)
   Genes: Nther_1666

88. inosine:phosphate alpha-D-ribosyltransferase (MNXR4526_i), EC 2.4.2.1, 2.4.2.15, 2.4.2.44
   hypoxanthine + alpha-D-ribose 1-phosphate(2-) <=> inosine + phosphate  (intracellular)
   Genes: Nther_1666

89. guanosine:phosphate alpha-D-ribosyltransferase (MNXR4524_i), EC 2.4.2.1, 2.4.2.15
   guanine + alpha-D-ribose 1-phosphate(2-) <=> guanosine + phosphate  (intracellular)
   Genes: Nther_1666 or MetaCyc_GHRL_1707_MONOMER